Cardiolipin Biosynthesis CL(18:1(11Z)/22:6(4Z,7Z,10Z,13Z,16Z,19Z)/18:1(9Z)/18:0) (SMP0070751, PW071767)

Organism: Mus musculus
Category: Metabolic

Description:
Cardiolipin (CL) is an important component of the inner mitochondrial membrane where it constitutes about 20% of the total lipid composition. It is essential for the optimal function of numerous enzymes that are involved in mitochondrial energy metabolism (Wikipedia). Cardiolipin biosynthesis occurs mainly in the mitochondria, but there also exists an alternative synthesis route for CDP-diacylglycerol that takes place in the endoplasmic reticulum. This second route may supplement this pathway. All membrane-localized enzymes are coloured dark green in the image. First, dihydroxyacetone phosphate (or glycerone phosphate) from glycolysis is used by the cytosolic enzyme glycerol-3-phosphate dehydrogenase [NAD(+)] to synthesize sn-glycerol 3-phosphate. Second, the mitochondrial outer membrane enzyme glycerol-3-phosphate acyltransferase esterifies an acyl-group to the sn-1 position of sn-glycerol 3-phosphate to form 1-acyl-sn-glycerol 3-phosphate (lysophosphatidic acid or LPA). Third, the enzyme 1-acyl-sn-glycerol-3-phosphate acyltransferase converts LPA into phosphatidic acid (PA or 1,2-diacyl-sn-glycerol 3-phosphate) by esterifying an acyl-group to the sn-2 position of the glycerol backbone. PA is then transferred to the inner mitochondrial membrane to continue cardiolipin synthesis. Fourth, magnesium-dependent phosphatidate cytidylyltransferase catalyzes the conversion of PA into CDP-diacylglycerol. Fifth, CDP-diacylglycerol--glycerol-3-phosphate 3-phosphatidyltransferase synthesizes phosphatidylglycerophosphate (PGP). Sixth, phosphatidylglycerophosphatase and protein-tyrosine phosphatase dephosphorylates PGP to form phosphatidylglycerol (PG). Last, cardiolipin synthase catalyzes the synthesis of cardiolipin by transferring a phosphatidyl group from a second CDP-diacylglycerol to PG. It requires a divalent metal cation cofactor.

Proteins:
Glycerol-3-phosphate acyltransferase 1, mitochondrial (Gpam, Q61586); Phosphatidylglycerophosphatase and protein-tyrosine phosphatase 1 (Ptpmt1, Q66GT5); CDP-diacylglycerol--glycerol-3-phosphate 3-phosphatidyltransferase, mitochondrial (Pgs1, Q8BHF7); Phosphatidate cytidylyltransferase 2 (Cds2, Q99L43); 1-acyl-sn-glycerol-3-phosphate acyltransferase epsilon (Agpat5, Q9D1E8); Cardiolipin synthase (CMP-forming) (Crls1, Q80ZM8); Glycerol-3-phosphate dehydrogenase [NAD(+)], cytoplasmic (Gpd1, P13707)

Metabolites:
CDP-DG(18:1(11Z)/22:6(4Z,7Z,10Z,13Z,16Z,19Z)); CDP-DG(18:1(9Z)/18:0); CL(18:1(11Z)/22:6(4Z,7Z,10Z,13Z,16Z,19Z)/18:1(9Z)/18:0); Coenzyme A; Cytidine monophosphate; Cytidine triphosphate; Dihydroxyacetone phosphate; Docosahexaenoyl-CoA; Glycerol 3-phosphate; Hydrogen Ion; LPA(18:1(11Z)/0:0); NAD; NADH; PA(18:1(11Z)/22:6(4Z,7Z,10Z,13Z,16Z,19Z)); PG(18:1(11Z)/22:6(4Z,7Z,10Z,13Z,16Z,19Z)); PGP(18:1(11Z)/22:6(4Z,7Z,10Z,13Z,16Z,19Z)); Phosphate; Pyrophosphate; Water; cis-Vaccenoyl-CoA

Reactions:
1. NADH + Dihydroxyacetone phosphate + Hydrogen Ion => NAD + Glycerol 3-phosphate; catalyst: Glycerol-3-phosphate dehydrogenase [NAD(+)], cytoplasmic (Gpd1)
2. Glycerol 3-phosphate + cis-Vaccenoyl-CoA => Coenzyme A + LPA(18:1(11Z)/0:0); catalyst: Glycerol-3-phosphate acyltransferase 1, mitochondrial (Gpam)
3. Docosahexaenoyl-CoA + LPA(18:1(11Z)/0:0) => Coenzyme A + PA(18:1(11Z)/22:6(4Z,7Z,10Z,13Z,16Z,19Z)); catalyst: 1-acyl-sn-glycerol-3-phosphate acyltransferase epsilon (Agpat5)
4. Transport: PA(18:1(11Z)/22:6(4Z,7Z,10Z,13Z,16Z,19Z)) [Mitochondrial Outer Membrane] => PA(18:1(11Z)/22:6(4Z,7Z,10Z,13Z,16Z,19Z)) [Mitochondrial Inner Membrane]
5. Cytidine triphosphate + PA(18:1(11Z)/22:6(4Z,7Z,10Z,13Z,16Z,19Z)) => CDP-DG(18:1(11Z)/22:6(4Z,7Z,10Z,13Z,16Z,19Z)) + Pyrophosphate; catalyst: Phosphatidate cytidylyltransferase 2 (Cds2); EC 2.7.7.41
6. CDP-DG(18:1(11Z)/22:6(4Z,7Z,10Z,13Z,16Z,19Z)) + Glycerol 3-phosphate => Cytidine monophosphate + PGP(18:1(11Z)/22:6(4Z,7Z,10Z,13Z,16Z,19Z)); catalyst: CDP-diacylglycerol--glycerol-3-phosphate 3-phosphatidyltransferase, mitochondrial (Pgs1); EC 2.7.8.5
7. Water + PGP(18:1(11Z)/22:6(4Z,7Z,10Z,13Z,16Z,19Z)) => Phosphate + PG(18:1(11Z)/22:6(4Z,7Z,10Z,13Z,16Z,19Z)); catalyst: Phosphatidylglycerophosphatase and protein-tyrosine phosphatase 1 (Ptpmt1)
8. CDP-DG(18:1(9Z)/18:0) + PG(18:1(11Z)/22:6(4Z,7Z,10Z,13Z,16Z,19Z)) => Cytidine monophosphate + CL(18:1(11Z)/22:6(4Z,7Z,10Z,13Z,16Z,19Z)/18:1(9Z)/18:0); catalyst: Cardiolipin synthase (CMP-forming) (Crls1)

Linked pathways:
Glycolysis via Dihydroxyacetone phosphate